Generated by homology with MetaCyc database (JunGeng/Microbiota-D3): Reactions with no subsystem
Organism: Limosilactobacillus fermentum IFO 3956
213 reactions and 207 genes.

1. lactate racemase (LACTATE-RACEMASE-RXN), EC 5.1.2.1
   (S)-lactate ⇌ (R)-lactate  (system)
   Genes: WP_012391746.1

2. galactoside-arabinose galactohydrolase (RXN0-7219)
   3-O-beta-D-galactopyranosyl-D-arabinose + H2O → aldehydo-D-arabinose + beta-D-galactopyranose  (system)
   Genes: WP_012390825.1

3. tRNA (5-methoxycarbonylmethoxyuridine)-ribose methyltransferase (RXN0-7168)
   5-methoxycarbonylmethoxyU34-tRNA + S-Adenosyl-L-methionine → S-adenosyl-L-homocysteine + H+ + a 5-(methoxycarbonylmethoxy)-2'-O-methyluridine34 in tRNA  (system)
   Genes: WP_003686320.1

4. D-gluconate 5-dehydrogenase (RXN0-7101)
   D-gluconate + NAD+ ⇌ 5-dehydro-D-gluconate + NADH + H+  (system)
   Genes: WP_012391768.1

5. protein-lysine deacetylase (RXN0-7078)
   CPD3O-0 + NAD+ + H2O → 2''-O-acetyl-ADP-ribose + nicotinamide + Protein-L-lysine  (system)
   Genes: WP_012390792.1

6. 2''-O-acetyl-ADP-ribose deacetylase (RXN0-7013)
   2''-O-acetyl-ADP-ribose + H2O → acetate + ADP-D-ribose + H+  (system)
   Genes: WP_003685559.1
   Evidence: PMID 21257746

7. 11-deoxycorticosterone reductase (RXN-15607)
   11-deoxycorticosterone + NADH + H+ → 4-pregnen-20,21-diol-3-one + NAD+  (system)
   Genes: WP_012391768.1

8. 23S rRNA m7G2069 methyltransferase (RXN0-6950), EC 2.1.1.264
   23S-rRNA-guanine-2069 + S-Adenosyl-L-methionine → 23S-rRNA-N7-methylguanine-2069 + S-adenosyl-L-homocysteine  (system)
   Genes: FA028_RS05215 [WP_003683294.1]

9. isoguanine deaminase (RXN0-6708)
   isoguanine + H+ + H2O → ammonium + xanthine  (system)
   Genes: WP_012391211.1

10. inosine triphosphate pyrophosphatase (RXN0-6382), EC 3.6.1.66, 3.6.1.9
   ITP + H2O → IMP + diphosphate + H+  (system)
   Genes: WP_012390978.1

11. GTPase;GTP triphosphatase;GTP phosphatase;GTP phosphohydrolase;GTPase, ribosome-stimulated (RXN0-5462), EC 3.6.5.1, 3.6.5.2, 3.6.5.3, 3.6.5.4, 3.6.5.5, 3.6.5.6, 3.6.1.15
   GTP + H2O → GDP + H+ + phosphate  (system)
   Genes: era [WP_003681722.1] or WP_012391011.1 or WP_012391019.1 or WP_012391120.1 or WP_012391194.1 or WP_012391448.1 or WP_012391692.1

12. sucrose kinase (RXN-15343)
   ATP + sucrose ⇌ ADP + sucrose 6G-phosphate + H+  (system)
   Genes: WP_012391776.1
   Evidence: PMID 21931163

13. L-glyceraldehyde 3-phosphate reductase (RXN0-5410)
   L-glyceraldehyde 3-phosphate + NADPH + H+ → sn-glycerol 3-phosphate + NADP+  (system)
   Genes: FA028_RS05165 [WP_003683273.1]

14. NAD(P)H:quinone oxidoreductase (RXN0-5387)
   2-methyl-1,4-benzoquinone + 2 NADPH + 2 H+ → methyl-1,4-benzoquinol + 2 NADP+  (system)
   Genes: WP_012391356.1 or WP_014562687.1

15. beta-galactosidase (RXN0-5363)
   alpha-lactose ⇌ allolactose  (system)
   Genes: WP_012390825.1

16. D-alanine transaminase (RXN0-5240)
   D-alanine + pyridoxal 5'-phosphate ⇌ pyridoxamine 5'-phosphate + pyruvate  (system)
   Genes: WP_012390916.1

17. allothreonine acetaldehyde-lyase (glycine-forming) (RXN0-5234)
   ALLO-THR → acetaldehyde + glycine  (system)
   Genes: WP_012390916.1

18. Ap3A synthetase (RXN0-5209)
   ADP + ATP + H+ → bis(5'-adenosyl) triphosphate + diphosphate  (system)
   Genes: WP_003686497.1

19. Ap4A synthetase (RXN0-5208)
   2 ATP + H+ → bis(5'-adenosyl) tetraphosphate + diphosphate  (system)
   Genes: WP_003686497.1

20. 3 methyl-adenine DNA glycosylase (RXN0-5189), EC 3.2.2.20
   DNA-3-methyladenines + H2O → 3-methyladenine + DNA with removed adenine mismatch leaving an AP site  (system)
   Genes: WP_012391501.1

21. FMN phosphatase (RXN0-5187), EC 3.1.3.102
   FMN + H2O → phosphate + riboflavin  (system)
   Genes: WP_004563172.1 or WP_012391758.1

22. galactoside O-acetyltransferase (GALACTOACETYLTRAN-RXN), EC 2.3.1.18
   acetyl-CoA + Beta-D-Galactosides → 6-Acetyl-Beta-D-Galactosides + coenzyme A  (system)
   Genes: WP_004563340.1 or WP_012391220.1

23. 4-nitrobenzaldehyde reductase (RXN0-5141), EC 1.1.1.91
   4-nitrobenzaldehyde + NADPH + H+ → 4-nitrobenzyl alcohol + NADP+  (system)
   Genes: FA028_RS09020 [WP_003682703.1] or WP_012390675.1 or WP_041807778.1

24. aminopeptidase (RXN0-5052)
   Aminopeptidase-Substrates + H2O → Amino-Acids-20 + 2 H+ + C-terminal proteinogenic amino-acid residue  (system)
   Genes: WP_012391457.1 or FA028_RS08510 [WP_014562246.1]

25. 1-deoxy-D-xylulose kinase (RXN0-382)
   ATP + 1-deoxy-D-xylulose → ADP + 1-deoxy-D-xylulose 5-phosphate + H+  (system)
   Genes: WP_012390896.1 or WP_012391319.1

26. protein-(glutamine-N5) methyltransferase (RXN-14992), EC 2.1.1.297
   -Gln- + S-Adenosyl-L-methionine → S-adenosyl-L-homocysteine + H+ + N(5)-methyl-L-glutamine residue  (system)
   Genes: WP_012390914.1

27. cuprous oxidase (RXN0-2945)
   4 Cu+ + oxygen + 4 H+ → 4 Cu2+ + 2 H2O  (system)
   Genes: WP_041807847.1

28. 2,3-dihydroxybenzoate:oxygen oxidoreductase (RXN0-2943)
   2,3-dihydroxybenzoate + oxygen → 2-carboxymuconate + 2 H+  (system)
   Genes: WP_041807847.1

29. cysteine sulfinate desulfinase (RXN0-279)
   3-sulfino-L-alanine + H2O → L-alanine + H+ + sulfite  (system)
   Genes: FA028_RS05615 [WP_003683448.1]

30. D-serine ammonia-lyase (DSERDEAM-RXN), EC 4.3.1.18
   D-serine → ammonium + pyruvate  (system)
   Genes: WP_012391106.1

31. uracil-DNA glycosylase (RXN0-2584), EC 3.2.2.27
   2'-deoxyuridine in DNA + H2O → DNA with removed adenine mismatch leaving an AP site + uracil  (system)
   Genes: FA028_RS09240 [WP_004563264.1]

32. DNA ligase (DNA-LIGASE-NAD+-RXN), EC 6.5.1.6, 6.5.1.2
   3-Hydroxy-Terminated-DNAs + 5-Phospho-terminated-DNAs + NAD+ → AMP + DNA-N + beta-nicotinamide D-ribonucleotide + H+  (system)
   Genes: WP_012391582.1

33. glutathione exporter (RXN0-21)
   ATP + H2O → ADP + H+ + phosphate  (system)
   Genes: cydC [WP_004562753.1] or WP_012390835.1

34. xanthosine triphosphate pyrophosphatase (RXN0-1603), EC 3.6.1.66
   H2O + XTP → diphosphate + H+ + XMP  (system)
   Genes: WP_012390978.1

35. deoxyinosine triphosphate pyrophosphatase (RXN0-1602), EC 3.6.1.66
   dITP + H2O → dIMP + diphosphate + H+  (system)
   Genes: WP_012390978.1

36. ferroxidase (RXN0-1483), EC 1.16.3.1
   4 Fe2+ + oxygen + 4 H+ → 4 Fe3+ + 2 H2O  (system)
   Genes: WP_041807847.1

37. cytidine kinase (CYTIDINEKIN-RXN), EC 2.7.1.213
   cytidine + GTP → CMP + GDP + H+  (system)
   Genes: WP_012391468.1

38. flavin transferase (RXN-14461), EC 2.7.1.180
   FAD + -Thr- → AMP + Protein-flavinated-threonines  (system)
   Genes: FA028_RS06895 [WP_003683258.1]
   Evidence: PMID 23558683

39. urocanate reductase (RXN-14236), EC 1.3.99.33
   A(H2) + urocanate → an oxidized electron carrier + 3-(1H-imidazol-4-yl)propanoate  (system)
   Genes: WP_012391268.1
   Evidence: PMID 23078170

40. AMP kinase (GTP) (RXN-14074), EC 2.7.4.4
   AMP + GTP → ADP + GDP  (system)
   Genes: WP_003681605.1
   Evidence: PMID 8650159

41. ATPase;ATP phosphatase;ATP triphosphatase (ATPASE-RXN), EC 3.6.1.15, 3.6.1.3
   ATP + H2O → ADP + H+ + phosphate  (system)
   Genes: WP_003685747.1

42. aspartate racemase (ASPARTATE-RACEMASE-RXN), EC 5.1.1.13
   L-aspartate → D-aspartate  (system)
   Genes: FA028_RS00280 [WP_004563349.1]

43. undecaprenyl-pyrophosphoryl-MurNAc-(pentapeptide)-N-acetylglucosamine:D-aspartate ligase (6.3.1.12-RXN), EC 6.3.1.12
   ATP + D-aspartate + ditrans,octacis-undecaprenyldiphospho-N-acetyl-(N-acetyl-beta-D-glucosaminyl)muramoyl-L-alanyl-gamma-D-glutamyl-L-lysyl-D-alanyl-D-alanine → ADP + ditrans,octacis-undecaprenyldiphospho-N-acetyl-(N-acetylglucosaminyl)muramoyl-L-alanyl-gamma-D-glutamyl-N-(beta-D-asparatyl)-L-lysyl-D-alanyl-D-alanine + H+ + phosphate  (system)
   Genes: WP_004563053.1

44. alcohol dehydrogenase (ALCOHOL-DEHYDROG-GENERIC-RXN), EC 1.1.1.1
   NAD+ + Primary-Alcohols ⇌ Aldehydes + NADH + H+  (system)
   Genes: adhE [WP_004562754.1] or WP_012391602.1

45. furfural reductase;NADH-dependent furfural reductase;furfuryl:NAD+oxidoreductase (RXN-13099)
   furfural + NADH + H+ → furfuryl alcohol + NAD+  (system)
   Genes: WP_080503661.1

46. UMP phosphatase;5'-nucleotidase;ribonucleoside monophosphate phosphohydrolase;nucleoside 5'-monophosphate phosphatase;5'-ribonucleotidase;pyrimidine nucleotidase (5-NUCLEOTID-RXN), EC 3.1.3.5
   Ribonucleoside-Monophosphates + H2O → phosphate + Ribonucleosides  (system)
   Genes: FA028_RS08430 [WP_003682880.1]

47. methionine aminopeptidase (3.4.11.18-RXN), EC 3.4.11.18
   Protein-With-N-Terminal-Met + H2O → L-methionine + N-Terminal amino acid  (system)
   Genes: WP_012391555.1

48. melibiose:H+/Na+/Li+ symporter (TRANS-RXN-94B)
   ⇌
   Genes: WP_012391133.1

49. N-benzylformamide deformylase (3.5.1.91-RXN), EC 3.5.1.91
   N-benzylformamide + H2O ⇌ benzylamine + formate  (system)
   Genes: WP_041807947.1

50. melibiose:H+/Na+/Li+ symporter (TRANS-RXN-94A)
   ⇌
   Genes: WP_012391133.1

51. tripeptide aminopeptidase (3.4.11.4-RXN), EC 3.4.11.4
   L-amino acid tripeptide zwitterion + H2O → Amino-Acids-20 + DIPEPTIDES  (system)
   Genes: pepT [WP_003683215.1]

52. DNA-formamidopyrimidine glycosylase (3.2.2.23-RXN), EC 3.2.2.23
   DNA-containing-diamino-hydro-formamidops + H2O → 2,6-diamino-4-hydroxy-5-(N-methyl)formamidopyrimidine + DNA with removed adenine mismatch leaving an AP site  (system)
   Genes: mutM [WP_003683696.1]

53. lipoate-apo-GcvH protein ligase;lipoate:protein ligase (RXN0-1141), EC 6.3.1.20
   ATP + Gcv-H + (R)-lipoate → AMP + diphosphate + PROTEIN-LIPOYLLYSINE + H+  (system)
   Genes: WP_004563193.1 or WP_012391170.1 or WP_012391731.1

54. ureidoglycine aminotransferase (RXN-12221)
   2-Oxo-carboxylates + (S)-ureidoglycine ⇌ N-carbamoyl-2-oxoglycine + L-Amino-Acids  (system)
   Genes: WP_021815578.1
   Evidence: PMID 20565126

55. alpha-galactosidase (RXN-12088), EC 3.2.1.22
   Alpha-D-Galactosides + H2O → alpha-D-galactopyranose + Non-Galactosylated-Galactose-Acceptors  (system)
   Genes: WP_012391776.1

56. UDP-N-acetylmuramoyl-L-alanyl-D-glutamate--D-lysine ligase (RXN-12042), EC 6.3.2.37
   ATP + D-lysine + UDP-N-acetyl-alpha-D-muramoyl-L-alanyl-D-glutamate → ADP + UDP-N-acetyl-alpha-D-muramoyl-L-alanyl-gamma-D-glutamyl-Nepsilon-D-lysine + H+ + phosphate  (system)
   Genes: WP_012391811.1

57. biotin-ATP ligase (RXN0-7192), EC 6.3.4.15
   ATP + biotin + H+ → biotinyl-5'-adenylate + diphosphate  (system)
   Genes: WP_041807685.1

58. undecaprenyl-phosphate galactose phosphotransferase (2.7.8.6-RXN), EC 2.7.8.6
   UDP-alpha-D-galactose + di-trans,octa-cis-undecaprenyl phosphate ⇌ alpha-D-galactosyl-diphosphoundecaprenol + UMP  (system)
   Genes: WP_012391551.1

59. tRNA pseudouridine55 synthase (RXN-11839), EC 5.4.99.25
   a tRNA uridine55 → a pseudouridine55 in tRNA  (system)
   Genes: WP_003685192.1

60. 23S rRNA pseudouridine1911/1915/1917 synthase (RXN-11837), EC 5.4.99.23
   23S-rRNA-uridine1911-1915-1917 → 23S-rRNA-pseudouridine1911-1915-1917  (system)
   Genes: FA028_RS08255 [WP_003682157.1] or WP_012391624.1 or WP_015639537.1 or WP_050724115.1

61. 16S rRNA pseudouridine516 synthase (RXN-11833), EC 5.4.99.19
   16S-rRNA-uridine516 → 16S-rRNA-pseudouridine516  (system)
   Genes: WP_003684943.1

62. tyrosine kinase;tyrosine-protein kinase;protein-tyrosine kinase (2.7.10.1-RXN), EC 2.7.10.2, 2.7.12.1, 2.7.10.1
   ATP + Protein-Tyrosines → ADP + H+ + L-tyrosine-phosphate residue  (system)
   Genes: WP_012390713.1

63. bactoprenyl glucosyl transferase (2.4.1.78-RXN), EC 2.4.1.78
   UDP-alpha-D-glucose + di-trans,octa-cis-undecaprenyl phosphate → beta-D-glucosyl-1-phosphoundecaprenol + UDP  (system)
   Genes: WP_012391536.1 or WP_041807832.1

64. tRNA (adenine22-N1)-methyltransferase (RXN-12472), EC 2.1.1.217
   S-Adenosyl-L-methionine + an adenine22 in tRNA → S-adenosyl-L-homocysteine + H+ + N1-methyladenine22 in tRNA  (system)
   Genes: WP_012391187.1

65. tRNA (cytidine-2'-O)-ribose methyltransferase (RXN-11860), EC 2.1.1.207
   Cytidine-34-tRNAs + S-Adenosyl-L-methionine → 2-O-Methylcytidine-34-tRNAs + S-adenosyl-L-homocysteine + H+  (system)
   Genes: WP_003686320.1

66. peptidyl-tRNA hydrolase (AMINOCYL-TRNA-HYDROLASE-RXN), EC 3.1.1.29
   N-Substituted-Aminoacyl-tRNA + H2O → N-Substituted-Amino-Acids + H+ + an uncharged tRNA  (system)
   Genes: pth [WP_003684038.1]

67. tRNA (guanine37-N1)-methyltransferase;tRNA m1G37 methyltransferase (RXN-12458), EC 2.1.1.228
   Guanine37-in-tRNA + S-Adenosyl-L-methionine → S-adenosyl-L-homocysteine + H+ + an N1-methylguanine37 in tRNA  (system)
   Genes: trmD [WP_003683893.1]

68. tRNA pseudouridine38-40 synthase (TRNA-PSEUDOURIDINE-SYNTHASE-I-RXN), EC 5.4.99.12
   a tRNA uridine38-40 → a pseudouridine38-40 in tRNA  (system)
   Genes: WP_012391586.1

69. tRNA-dihydrouridine synthase;tRNA-dihydrouridine16 synthase (RXN0-1281)
   NADPH + H+ + a tRNA containing uridine → NADP+ + a tRNA containing 5,6-dihydrouridine  (system)
   Genes: dusB [WP_003684059.1]
   Evidence: PMID 11983710

70. phosphatidylglycerol lysyltransferase (LYSYLTRANSFERASE-RXN), EC 2.3.2.3
   Charged-LYS-tRNAs + L-1-PHOSPHATIDYL-GLYCEROL → 3-Phosphatidyl-1'-(3'-O-L-lysyl)glycerol + LYS-tRNAs  (system)
   Genes: WP_012391625.1

71. tRNA (5-carboxymethylaminomethyluridine)-ribose methyltransferase (RXN-11865), EC 2.1.1.207
   5-carbo-me-ami-me-ur-34-tRNALeu + S-Adenosyl-L-methionine → 5-CarboxyMeAmMe-2-O-MeU34-tRNALeu + S-adenosyl-L-homocysteine + H+  (system)
   Genes: WP_003686320.1

72. D-aminoacyl-tRNA deacylase (RXN-15041), EC 3.1.1.96
   D-aminoacyl-tRNAs + H2O → D-Amino-Acids + H+ + an uncharged tRNA  (system)
   Genes: dtd [WP_003681786.1]

73. transport of phosphate (ABC-27-RXN), EC 7.3.2.1
   ATP + H2O → ADP + H+ + phosphate  (system)
   Genes: pstA [WP_003683883.1] or WP_012391413.1 or WP_012391435.1

74. transport of glycine (TRANS-RXN-62B)
   ⇌
   Genes: FA028_RS09270 [WP_003682642.1] or WP_003685166.1 or WP_012390699.1 or WP_012391503.1

75. 10-formyltetrahydrofolate:L-methionyl-tRNAfMet N-formyltransferase (METHIONYL-TRNA-FORMYLTRANSFERASE-RXN), EC 2.1.2.9
   FORMYL-THF-GLU-N + L-methionyl-tRNA(fMet) → N-formyl-L-methionyl-tRNA(fMet) + H+ + H4PteGlun  (system)
   Genes: fmt [WP_003683834.1]

76. cysteine desulfurtrase;cysteine desulfurase;L-cysteine desulfurase (RXN-12588), EC 2.8.1.7
   L-cysteine + Unsulfurated-Sulfur-Acceptors → L-alanine + S-sulfanyl-[sulfur acceptor]  (system)
   Genes: FA028_RS05615 [WP_003683448.1] or WP_003685978.1 or WP_012391137.1

77. tRNAIle-lysidine synthetase (RXN-1961), EC 6.3.4.19
   ATP + 16S rRNA cytosine + L-lysine → AMP + Lysidine-tRNA-Ile2 + diphosphate + 2 H+  (system)
   Genes: WP_012390805.1

78. N-acetyl-D-galactosamine PTS;N-acetylglucosamine PTS permease;N-acetyl-D-glucosamine PTS permease (TRANS-RXN-167), EC 2.7.1.193
   Hpr-pi-phospho-L-histidines + N-Acetyl-D-glucosamine → -His- + N-Acetyl-D-glucosamine 6-phosphate  (system)
   Genes: FA028_RS09110 [WP_003682688.1] or WP_003685815.1 or WP_003685816.1
   Evidence: PMID 17933912, 8969209

79. tRNA adenosine34 deaminase (RXN0-1081)
   H+ + H2O + [tRNAArg2]-adenosine34 → ammonium + Hypoxanthine-37-In-tRNA-Alanines  (system)
   Genes: tadA [WP_004562759.1]

80. Zn2+ ABC transporter (ABC-63-RXN)
   ATP + H2O → ADP + H+ + phosphate  (system)
   Genes: WP_080503614.1

81. 16S rRNA m5C1407 methyltransferase (RXN-11593), EC 2.1.1.178
   16S-rRNA-cytosine1407 + S-Adenosyl-L-methionine → 16S-rRNA-5-O-methylcytosine1407 + S-adenosyl-L-homocysteine + H+  (system)
   Genes: WP_012391416.1

82. cyclic-di-AMP phosphodiesterase (RXN-19814)
   cyclic di-3',5'-adenylate + H2O → 5'-O-phosphonoadenylyl-(3'rarr5')-adenosine + H+  (system)
   Genes: WP_012390654.1

83. pApA hydrolase (RXN-19815)
   5'-O-phosphonoadenylyl-(3'rarr5')-adenosine + H2O → 2 AMP + H+  (system)
   Genes: FA028_RS08605 [WP_003686029.1]

84. oleate kinase (RXN-19813)
   ATP + oleate → ADP + oleoyl phosphate  (system)
   Genes: WP_012391198.1 or WP_012391383.1 or WP_012391445.1

85. fatty acid kinase (RXN-19807)
   ATP + Fatty-Acids → ADP + Acyl-Phosphates  (system)
   Genes: WP_012391445.1

86. 16S rRNA 2'-O-ribose C1402 methyltransferase (RXN-11637), EC 2.1.1.198
   16S rRNA cytosine + S-Adenosyl-L-methionine → 16S-rRNA-2-O-methylcytidine1402 + S-adenosyl-L-homocysteine + H+  (system)
   Genes: WP_012390837.1

87. lysine:H+ symporter (TRANS-RXN-58)
   ⇌
   Genes: FA028_RS03220 [WP_003681521.1]

88. 16S rRNA m62A1518,m62A1519 dimethyltransferase (RXN-11633), EC 2.1.1.182
   16S-rRNA-adenine1518-adenine1519 + 4 S-Adenosyl-L-methionine → 16S-rRNA-N6-dimethyladenine1518-1519 + 4 S-adenosyl-L-homocysteine + 4 H+  (system)
   Genes: rsmA [WP_003683979.1]

89. quinol:hydrogen peroxide oxidoreductase (RXN-19777)
   6-decylubiquinol + hydrogen peroxide ⇌ 6-decylubiquinone + 2 H2O  (system)
   Genes: WP_012390834.1

90. 16S rRNA m4C1402 methyltransferase (RXN-11638), EC 2.1.1.199
   16S rRNA cytosine + S-Adenosyl-L-methionine → 16S-rRNA-N4-methylcytidine1402 + S-adenosyl-L-homocysteine + H+  (system)
   Genes: rsmH [WP_003682143.1]

91. 16S rRNA m5C967 methyltransferase (RXN-11591), EC 2.1.1.176
   16S-rRNA-cytosine967 + S-Adenosyl-L-methionine → 16S-rRNA-5-O-methylcytosine967 + S-adenosyl-L-homocysteine + H+  (system)
   Genes: WP_012391450.1

92. lanthionine ABC transporter (TRANS-RXN0-513)
   ATP + H2O → ADP + H+ + phosphate  (system)
   Genes: FA028_RS07095 [WP_003681771.1] or FA028_RS01925 [WP_003682207.1] or FA028_RS01920 [WP_003682208.1] or FA028_RS04230 [WP_003683592.1] or WP_003685553.1 or FA028_RS08685 [WP_003686002.1] or WP_012391159.1 or WP_012391395.1 or FA028_RS05250 [WP_012391396.1] or WP_041807854.1

93. 23S rRNA m5U1939 methyltransferase (RXN-11601), EC 2.1.1.190
   23S-rRNA-uracil-1939 + S-Adenosyl-L-methionine → 23S-rRNA 5-methyluridine + S-adenosyl-L-homocysteine + H+  (system)
   Genes: WP_012391576.1

94. 23S rRNA m1G745 methyltransferase (RXN-11573), EC 2.1.1.187
   23S-rRNA-guanine-745 + S-Adenosyl-L-methionine → 23S-rRNA-N1-methylguanine745 + S-adenosyl-L-homocysteine + H+  (system)
   Genes: WP_012390994.1

95. 16S rRNA (cytidine1409-2'-O)-methyltransferase (RXN-12462), EC 2.1.1.227
   16S-rRNA-cytidine1409 + S-Adenosyl-L-methionine → 16S-rRNA-2-O-methylcytidine1409 + S-adenosyl-L-homocysteine + H+  (system)
   Genes: WP_012391454.1

96. transport of ammonium (TRANS-RXN0-206)
   →
   Genes: WP_012391711.1

97. deoxycholate efflux pump (TRANS-RXN-365)
   →
   Genes: WP_004562918.1 or WP_012391102.1 or WP_012391358.1 or WP_012391650.1

98. 23S rRNA 2'-O-ribose G2251 methyltransferase (RXN-11588), EC 2.1.1.185
   23S-rRNA-guanine-2551 + S-Adenosyl-L-methionine → 2-O-methylguanosine2251 in 23S rRNA + S-adenosyl-L-homocysteine + H+  (system)
   Genes: WP_012390832.1

99. chloride:H+ antiporter;chloride:H+ antiporter ClcA (RXN0-2501)
   ⇌
   Genes: WP_012390878.1

100. nitroimidazole export (TRANS-RXN-273)
   →
   Genes: WP_012391766.1

101. 23S rRNA m2G2445 methyltransferase (RXN-11574), EC 2.1.1.173
   23S-rRNA-guanine-2445 + S-Adenosyl-L-methionine → 23S-RRNA-N2-METHYLGUANINE2445 + S-adenosyl-L-homocysteine + H+  (system)
   Genes: FA028_RS05215 [WP_003683294.1]

102. 23S rRNA (cytidine1920-2'-O)-methyltransferase (RXN-12463), EC 2.1.1.226
   23S-rRNA-cytidine-1920 + S-Adenosyl-L-methionine → 23S-rRNA-2-O-methylcytidine1920 + S-adenosyl-L-homocysteine + H+  (system)
   Genes: WP_012391454.1

103. N-acetyl-DL-methionine transport (TRANS-RXN0-510)
   ATP + H2O → ADP + H+ + phosphate  (system)
   Genes: FA028_RS01385 [WP_003682378.1] or FA028_RS00615 [WP_003683967.1] or WP_012390685.1 or WP_012390686.1 or WP_012391144.1 or WP_012391781.1

104. transport of adenine (TRANS-RXN0-447)
   ⇌
   Genes: WP_003685564.1

105. maltose ABC transporter (ABC-16-RXN), EC 7.5.2.1
   ATP + H2O → ADP + H+ + phosphate  (system)
   Genes: WP_012391294.1

106. D-galactarate transporter (TRANS-RXN0-203)
   →
   Genes: WP_012391257.1

107. Fe2+ transporter (TRANS-RXN-8)
   →
   Genes: feoB [WP_003683441.1]

108. L-cysteine exporter (RXN0-3)
   ATP + H2O → ADP + H+ + phosphate  (system)
   Genes: cydC [WP_004562753.1] or WP_012390835.1

109. Fe2+:H+ symporter (RXN0-2421)
   ⇌
   Genes: WP_012391805.1

110. Cu-ATPase;copper-transporting ATPase;Cu transporting P-type ATPase;copper P1B-ATPase (TRANS-RXN-178)
   ATP + H2O → ADP + H+ + phosphate  (system)
   Genes: WP_012390761.1
   Evidence: PMID 7499355

111. ATP phosphohydrolase (H+/K+-exchanging) (3.6.3.10-RXN)
   ATP + H2O → ADP + H+ + phosphate  (system)
   Genes: WP_012391683.1

112. branched chain amino acid transporter BrnQ (TRANS-RXN-126)
   ⇌
   Genes: WP_012390836.1

113. transport of inosine (TRANS-RXN-108G)
   ⇌
   Genes: WP_012390702.1

114. transport of deoxycytidine (TRANS-RXN-108D)
   ⇌
   Genes: WP_012390702.1

115. glyoxal reductase (RXN-19387), EC 1.1.1.91
   glyoxal + NADH-P-OR-NOP + H+ → glycolaldehyde + NAD(P)+  (system)
   Genes: FA028_RS09020 [WP_003682703.1] or WP_012390675.1 or WP_041807778.1

116. transport of L-glutamate (ABC-13-RXN), EC 7.4.2.1
   ATP + H2O → ADP + H+ + phosphate  (system)
   Genes: WP_012391164.1

117. transport of D-cycloserine (RXN0-5203)
   ⇌
   Genes: FA028_RS09270 [WP_003682642.1] or WP_003685166.1 or WP_012390699.1 or WP_012391503.1
   Evidence: PMID 4574696, 1097389

118. Zn2+:H+ antiporter (TRANS-RXN0-200)
   ⇌
   Genes: WP_012391613.1

119. fucose:H+ symporter (TRANS-RXN-20)
   ⇌
   Genes: WP_012391749.1

120. L-cystine ABC transporter (TRANS-RXN0-593)
   ATP + H2O → ADP + H+ + phosphate  (system)
   Genes: FA028_RS07095 [WP_003681771.1] or FA028_RS01925 [WP_003682207.1] or FA028_RS01920 [WP_003682208.1] or FA028_RS04230 [WP_003683592.1] or WP_003685553.1 or FA028_RS08685 [WP_003686002.1] or WP_012391159.1 or WP_012391395.1 or FA028_RS05250 [WP_012391396.1] or WP_041807854.1

121. transport of L-aspartate;L-aspartate:H+ symporter;aspartate transport (TRANS-RXN-122A)
   ⇌
   Genes: FA028_RS02010 [WP_003681091.1]

122. transport of adenosine (TRANS-RXN-108A)
   ⇌
   Genes: WP_012390702.1

123. D-glycerate transporter (TRANS-RXN0-523)
   →
   Genes: WP_012391257.1

124. maltotriose ABC transporter (TRANS-RXN0-503), EC 7.5.2.1
   ATP + H2O → ADP + H+ + phosphate  (system)
   Genes: WP_012391294.1

125. dipeptide transport;transport of a dipeptide (TRANS-RXN0-288)
   ⇌
   Genes: WP_012390819.1 or WP_144039603.1

126. transport of ferric enterobactin (ABC-10-RXN)
   ATP + H2O → ADP + H+ + phosphate  (system)
   Genes: WP_012390770.1 or WP_031265112.1

127. transport of L-aspartate (TRANS-RXN0-222), EC 7.4.2.1
   ATP + H2O → ADP + H+ + phosphate  (system)
   Genes: WP_012391164.1

128. transport of D-serine (RXN0-5130)
   ⇌
   Genes: FA028_RS09270 [WP_003682642.1] or WP_003685166.1 or WP_012390699.1 or WP_012391503.1
   Evidence: PMID 4574696, 1097389

129. (2S)-2-isopropylmalate hydro-lyase (2-isopropylmaleate-forming);AT2G43090.1 (RXN-13163), EC 4.2.1.33
   (2R,3S)-3-isopropylmalate ⇌ (2S)-2-isopropylmalate  (system)
   Genes: WP_012391251.1 or WP_012391252.1

130. D-glucosamine PTS permease (TRANS-RXN-167A), EC 2.7.1.191
   GLUM + Hpr-pi-phospho-L-histidines → D-Glucosamine phosphate + -His-  (system)
   Genes: FA028_RS09110 [WP_003682688.1] or WP_003685815.1 or WP_003685816.1

131. methyl-alpha-D-galactpyranoside transport (TRANS-RXN0-519)
   ⇌
   Genes: WP_012391133.1

132. xanthine:H+ symporter XanQ;xanthine:H+ symporter XanP (RXN-5076)
   ⇌
   Genes: WP_012391512.1 or WP_012391718.1

133. taurine ABC transporter (ABC-64-RXN)
   ATP + H2O → ADP + H+ + phosphate  (system)
   Genes: WP_012391727.1

134. putrescine/spermidine ABC transporter;transport of putresince (ABC-25-RXN)
   ATP + H2O → ADP + H+ + phosphate  (system)
   Genes: WP_012391588.1

135. L-glutamate:H+ symporter (TRANS-RXN-162)
   ⇌
   Genes: FA028_RS02010 [WP_003681091.1]

136. uracil:H+ symporter;uracil:H+ symporter UraA (TRANS-RXN-132)
   ⇌
   Genes: WP_012390919.1

137. Cu+ exporting P-type ATPase (TRANS-RXN0-207)
   ATP + H2O → ADP + H+ + phosphate  (system)
   Genes: WP_012391724.1

138. L-phenylalanine:H+ symporter;phenylalanine:H+ symporter PheP (TRANS-RXN-56)
   ⇌
   Genes: FA028_RS06130 [WP_003682958.1]

139. methionine transport (RXN0-4522)
   ATP + H2O → ADP + H+ + phosphate  (system)
   Genes: FA028_RS01385 [WP_003682378.1] or FA028_RS00615 [WP_003683967.1] or WP_012390685.1 or WP_012390686.1 or WP_012391144.1 or WP_012391781.1

140. cefoperazone ABC exporter (TRANS-RXN-366), EC 7.6.2.2
   ATP + H2O → ADP + H+ + phosphate  (system)
   Genes: WP_003686186.1 or WP_012390678.1 or WP_012391064.1

141. transport of 2-oxoglutarate (TRANS-RXN-23)
   ⇌
   Genes: WP_012390772.1

142. transport and phosphorylation of D-glucopyranose;transport and phosphorylation of D-glucose;D-glucopyranose PTS permease (TRANS-RXN-157), EC 2.7.1.199
   D-Glucose + Hpr-pi-phospho-L-histidines → D-glucose-6-phosphate + -His-  (system)
   Genes: FA028_RS09110 [WP_003682688.1] or WP_003685815.1 or WP_003685816.1

143. urate:H+ symporter (TRANS-RXN0-530)
   ⇌
   Genes: WP_012391718.1

144. L-methionine S-oxide transport (TRANS-RXN0-511)
   ATP + H2O → ADP + H+ + phosphate  (system)
   Genes: FA028_RS01385 [WP_003682378.1] or FA028_RS00615 [WP_003683967.1] or WP_012390685.1 or WP_012390686.1 or WP_012391144.1 or WP_012391781.1

145. D-glucarate transporter (TRANS-RXN0-204)
   →
   Genes: WP_012391257.1

146. L-arabinose exporter (TRANS-RXN-40)
   ⇌
   Genes: FA028_RS02820 [WP_003681364.1]

147. nalidixate efflux pump (TRANS-RXN-363)
   →
   Genes: WP_012391102.1 or WP_012391358.1

148. D-cystine ABC transporter (TRANS-RXN-290)
   ATP + H2O → ADP + H+ + phosphate  (system)
   Genes: FA028_RS07095 [WP_003681771.1] or FA028_RS01925 [WP_003682207.1] or FA028_RS01920 [WP_003682208.1] or FA028_RS04230 [WP_003683592.1] or WP_003685553.1 or FA028_RS08685 [WP_003686002.1] or WP_012391159.1 or WP_012391395.1 or FA028_RS05250 [WP_012391396.1] or WP_041807854.1

149. homocystine ABC transporter (TRANS-RXN0-617)
   ATP + H2O → ADP + H+ + phosphate  (system)
   Genes: FA028_RS07095 [WP_003681771.1] or FA028_RS01925 [WP_003682207.1] or FA028_RS01920 [WP_003682208.1] or FA028_RS04230 [WP_003683592.1] or WP_003685553.1 or FA028_RS08685 [WP_003686002.1] or WP_012391159.1 or WP_012391395.1 or FA028_RS05250 [WP_012391396.1] or WP_041807854.1

150. branched chain amino acid transporter BrnQ (TRANS-RXN-126A)
   ⇌
   Genes: WP_012390836.1

151. transport of thymidine (TRANS-RXN-108H)
   ⇌
   Genes: WP_012390702.1

152. djenkolate ABC transporter (TRANS-RXN0-508)
   ATP + H2O → ADP + H+ + phosphate  (system)
   Genes: FA028_RS07095 [WP_003681771.1] or FA028_RS01925 [WP_003682207.1] or FA028_RS01920 [WP_003682208.1] or FA028_RS04230 [WP_003683592.1] or WP_003685553.1 or FA028_RS08685 [WP_003686002.1] or WP_012391159.1 or WP_012391395.1 or FA028_RS05250 [WP_012391396.1] or WP_041807854.1

153. melibionate:H+ symporter (RXN-17755)
   ⇌
   Genes: WP_012391133.1

154. sn-glycerol 3-phosphate:phosphate antiporter (TRANS-RXN-22)
   ⇌
   Genes: FA028_RS02255 [WP_003681172.1]

155. transport of deoxyinosine (TRANS-RXN-108E)
   ⇌
   Genes: WP_012390702.1

156. transport of cytidine (TRANS-RXN-108B)
   ⇌
   Genes: WP_012390702.1

157. 2-deoxy-D-glucose PTS permease (TRANS-RXN0-540), EC 2.7.1.199
   2-Deoxy-D-glucose + Hpr-pi-phospho-L-histidines → 2-deoxy-D-glucose 6-phosphate + -His-  (system)
   Genes: FA028_RS09110 [WP_003682688.1] or WP_003685815.1 or WP_003685816.1

158. maltotetraose ABC transporter (TRANS-RXN0-504), EC 7.5.2.1
   ATP + H2O → ADP + H+ + phosphate  (system)
   Genes: WP_012391294.1

159. transport of ferric dicitrate (ABC-9-RXN)
   ATP + H2O → ADP + H+ + phosphate  (system)
   Genes: WP_012391336.1 or WP_012391337.1

160. fructoselysine transporter (TRANS-RXN0-417)
   →
   Genes: FA028_RS00125 [WP_004562747.1]

161. transport of beta-alanine (RXN0-5201)
   ⇌
   Genes: FA028_RS09270 [WP_003682642.1] or WP_003685166.1 or WP_012390699.1 or WP_012391503.1
   Evidence: PMID 4574696, 1097389

162. K+ transporter Kup;K+ transporter TrkH;K+ transporter TrkG (TRANS-RXN-3)
   ⇌
   Genes: WP_004563179.1

163. methyl-alpha-D-galactpyranoside transport (TRANS-RXN0-520)
   ⇌
   Genes: WP_012391133.1

164. 7,8-dihydro-8-oxoguanine DNA glycosylase (RXN-18435), EC 3.2.2.23
   DNA-With-GO + H2O → 7,8-dihydro-8-oxoguanine + DNA with removed adenine mismatch leaving an AP site  (system)
   Genes: mutM [WP_003683696.1]

165. transport of a tripeptide (TRANS-RXN0-267)
   ⇌
   Genes: WP_012390819.1 or WP_144039603.1

166. ubiquinol:hydrogen peroxide oxidoreductase (RXN-19778)
   hydrogen peroxide + UQH2 → UQ + 2 H2O  (system)
   Genes: WP_012390834.1

167. transport of D-alanine (TRANS-RXN-62A)
   ⇌
   Genes: FA028_RS09270 [WP_003682642.1] or WP_003685166.1 or WP_012390699.1 or WP_012391503.1

168. transport of D-galactose (TRANS-RXN-21)
   ⇌
   Genes: WP_003685803.1 or WP_012391620.1

169. D-mannose PTS permease (TRANS-RXN-165), EC 2.7.1.191
   D-Mannose + Hpr-pi-phospho-L-histidines → D-mannose-6-phosphate + -His-  (system)
   Genes: FA028_RS09110 [WP_003682688.1] or WP_003685815.1 or WP_003685816.1

170. high-affinity gluconate transporter;D-gluconate transporter;D-gluconate transprter (TRANS-RXN0-209)
   ⇌
   Genes: FA028_RS05855 [WP_003683541.1]

171. melibiose:H+ symporter;melibiose:H+/Na+/Li+ symporter (TRANS-RXN-94)
   ⇌
   Genes: WP_012391133.1

172. beta-isopropylmalate dehydrogenase;3-isopropylmalate dehydrogenase (decarboxylating) (RXN-13158), EC 1.1.1.85
   (2R,3S)-3-isopropylmalate + NAD+ → 4-methyl-2-oxopentanoate + CO2 + NADH  (system)
   Genes: WP_012391253.1

173. lysyl-phosphatidylglycerol flippase (TRANS-RXN-317)
   →
   Genes: WP_012391625.1

174. arginine:agmatine antiport (RXN0-2162)
   ⇌
   Genes: WP_012390842.1

175. L-arginine transporter (ABC-4-RXN), EC 7.4.2.1
   ATP + H2O → ADP + H+ + phosphate  (system)
   Genes: WP_003686006.1

176. CCCP efflux pump (TRANS-RXN-364)
   →
   Genes: WP_012391102.1 or WP_012391358.1

177. diaminopimelate ABC transporter (TRANS-RXN-291)
   ATP + H2O → ADP + H+ + phosphate  (system)
   Genes: FA028_RS07095 [WP_003681771.1] or FA028_RS01925 [WP_003682207.1] or FA028_RS01920 [WP_003682208.1] or FA028_RS04230 [WP_003683592.1] or WP_003685553.1 or FA028_RS08685 [WP_003686002.1] or WP_012391159.1 or WP_012391395.1 or FA028_RS05250 [WP_012391396.1] or WP_041807854.1

178. branched chain amino acid transporter BrnQ (TRANS-RXN-126B)
   ⇌
   Genes: WP_012390836.1

179. alpha-galactosylglucosyldiacylglycerol synthase (RXN-18054)
   1,2-Diacyl-3-O-(alpha-D-glucopyranosyl)-sn-glycerol + UDP-alpha-D-galactose → 1,2-diacyl-3-O-(alpha-D-galactosyl)-(1->2)-(alpha-D-glucosyl)-sn-glycerol + H+ + UDP  (system)
   Genes: FA028_RS04130 [WP_003684207.1]

180. ribonucleoside triphosphate reductase activase (RNTRACTIV-RXN)
   Reduced-flavodoxins + Ribonuc-tri-P-reductases-inactive + S-Adenosyl-L-methionine → 5'-deoxyadenosine + FMNH + L-methionine + H+ + Ribonuc-tri-P-reductases-active  (system)
   Genes: WP_012391514.1

181. 5'-deoxyadenosine nucleosidase (RXN0-6550)
   5'-deoxyadenosine + H2O → adenine + 5-deoxy-D-ribose  (system)
   Genes: WP_012391003.1

182. methionine transport (TRANS-RXN0-202)
   ATP + H2O → ADP + H+ + phosphate  (system)
   Genes: FA028_RS01385 [WP_003682378.1] or FA028_RS00615 [WP_003683967.1] or WP_012390685.1 or WP_012390686.1 or WP_012391144.1 or WP_012391781.1

183. shikimate:H+ symporter (TRANS-RXN-27)
   ⇌
   Genes: WP_004563355.1

184. Mn2+:H+ symporter (TRANS-RXN-241)
   ⇌
   Genes: WP_012391805.1

185. pyridinium-3,5-biscarboxylic acid mononucleotide sulfurtransferase (RXN-19046), EC 4.4.1.37
   ATP + pyridin-1-ium-3,5-dicarboxylate mononucleotide + -Cys- → AMP + a [LarE]-dehydroalanine + pyridin-1-ium-3-carboxylate-5-thiocarboxylate mononucleotide + diphosphate  (system)
   Genes: WP_012391742.1

186. pyridinium-3-carboxylate-5-thiocarboxylate mononucleotide sulfurtransferase (RXN-19050), EC 4.4.1.37
   ATP + pyridin-1-ium-3-carboxylate-5-thiocarboxylate mononucleotide + -Cys- → AMP + a [LarE]-dehydroalanine + pyridin-1-ium-3,5-bisthiocarboxylate mononucleotide + diphosphate  (system)
   Genes: WP_012391742.1

187. plasma membrane H+-ATPase;vacuolar H+-ATPase;H+-exporting ATPase (3.6.3.6-RXN), EC 7.1.2.1
   ATP + H2O → ADP + H+ + phosphate  (system)
   Genes: WP_012391317.1

188. 2,6-dimethoxyphenol:oxygen oxidoreductase (RXN-17944)
   2 2,6-dimethoxyphenol + oxygen ⇌ 3,3',5,5'-tetramethoxydiphenoquinone + 2 H2O  (system)
   Genes: WP_041807847.1

189. transport of deoxyuridine (TRANS-RXN-108F)
   ⇌
   Genes: WP_012390702.1

190. transport of deoxyadenosine (TRANS-RXN-108C)
   ⇌
   Genes: WP_012390702.1

191. S-methyl-L-methionine transporter (TRANS-RXN0-486)
   →
   Genes: WP_050724112.1

192. psicoselysine transporter (TRANS-RXN0-418)
   →
   Genes: FA028_RS00125 [WP_004562747.1]

193. transport of L-glutamine (ABC-12-RXN), EC 7.4.2.1
   ATP + H2O → ADP + H+ + phosphate  (system)
   Genes: FA028_RS07935 [WP_003682049.1] or WP_012390698.1 or WP_012390966.1 or WP_012391162.1 or WP_041807598.1

194. transport of L-alanine (RXN0-5202)
   ⇌
   Genes: FA028_RS09270 [WP_003682642.1] or WP_003685166.1 or WP_012390699.1 or WP_012391503.1
   Evidence: PMID 15221223

195. fosfomycin:H+ antiporter (TRANS-RXN-342)
   ⇌
   Genes: WP_050724105.1

196. glycine betaine ABC transporter (TRANS-RXN-283)
   ATP + H2O → ADP + H+ + phosphate  (system)
   Genes: WP_012391238.1 or WP_012391240.1

197. transport and phosphorylation of D-sorbitol;transport of D-sorbitol (TRANS-RXN-169), EC 2.7.1.198
   Hpr-pi-phospho-L-histidines + D-sorbitol → D-sorbitol 6-phosphate + -His-  (system)
   Genes: WP_012391754.1

198. alkyl hydroperoxide reductase (R4-RXN)
   Alkyl-Hydro-Peroxides + NADH + H+ → Alcohols + NAD+ + H2O  (system)
   Genes: ahpC [WP_003685822.1]

199. lactulose galactohydrolase (RXN-17726)
   lactulose + H2O → D-Fructose + beta-D-galactopyranose  (system)
   Genes: WP_012390825.1

200. uridine kinase (URKI-RXN), EC 2.7.1.48
   GTP + uridine → GDP + H+ + UMP  (system)
   Genes: WP_012391468.1

201. transport of uridine (TRANS-RXN-108I)
   ⇌
   Genes: WP_012390702.1

202. peptidyl-prolyl cis-trans isomerase;Peptidyl-prolyl cis-trans isomerase B (PEPTIDYLPROLYL-ISOMERASE-RXN), EC 5.2.1.8
   Peptidylproline (omega=180) ⇌ Peptidylproline (omega=0)  (system)
   Genes: FA028_RS03020 [WP_003681444.1] or tig [WP_003682058.1]

203. selenocysteine lyase (SELENOCYSTEINE-LYASE-RXN), EC 4.4.1.16
   A(H2) + L-selenocysteine → an oxidized electron carrier + L-alanine + 2 H+ + selenide  (system)
   Genes: FA028_RS05615 [WP_003683448.1]

204. ribonucleoside-diphosphate kinase;nucleoside diphosphate kinase (NUCLEOSIDE-DIP-KIN-RXN), EC 2.7.4.6
   ATP + Nucleoside-Diphosphates → ADP + Nucleoside-Triphosphates  (system)
   Genes: WP_012391281.1

205. quinone oxidoreductase;quinone reductase;NAD(P)H:quinone oxidoreductase;NAD(P)H dehydrogenase (quinone) (NQOR-RXN), EC 1.6.5.2
   ETR-Quinones + NADH-P-OR-NOP + H+ → ETR-Quinols + NAD(P)+  (system)
   Genes: WP_012391027.1

206. 2-oxoglutarate reductase ((S)-2-hydroxyglutarate-forming) (RXN-16701), EC 1.1.1.399
   (S)-2-hydroxyglutarate + NAD+ ⇌ 2-oxoglutarate + NADH + H+  (system)
   Genes: WP_012391124.1

207. maltose O-acetyltransferase (MALTACETYLTRAN-RXN), EC 2.3.1.79
   acetyl-CoA + Maltose → coenzyme A + 6-O-acetyl-alpha-D-glucopyranosyl-(1rarr4)-D-glucose  (system)
   Genes: WP_080503642.1

208. ribonucleoside-diphosphate reductase;ribonucleoside diphosphate reductase;ribonucleotide-diphosphate reductase (RIBONUCLEOSIDE-DIP-REDUCTI-RXN), EC 1.17.4.1
   Red-Thioredoxin + Ribonucleoside-Diphosphates → 2'-deoxyribonucleoside diphosphate + Ox-Thioredoxin + H2O  (system)
   Genes: WP_004563326.1 or WP_012391704.1

209. protein-methionine-S-oxide reductase (1.8.4.12-RXN), EC 1.8.4.12
   Ox-Thioredoxin + Protein-L-methionine + H2O ⇌ (2S)-2-amino-4-[(R)-methylsulfinyl]butanoic acid residue + Red-Thioredoxin  (system)
   Genes: WP_012391208.1

210. protein-methionine-S-oxide reductase (RXN-8668), EC 1.8.4.11
   (2S)-2-amino-4-[(S)-methylsulfinyl]butanoic acid residue + Red-Thioredoxin → Ox-Thioredoxin + Protein-L-methionine + H2O  (system)
   Genes: msrA [WP_003681828.1] or msrA [WP_003681833.1]

211. cytoplasmic arsenate reductase (RXN-10737), EC 1.20.4.4
   arsenate + H+ + Red-Thioredoxin ⇌ arsenite + Ox-Thioredoxin + H2O  (system)
   Genes: WP_012391386.1
   Evidence: PMID 8003493

212. methionine-S-sulfoxide reductase;methionine sulfoxide reductase (1.8.4.13-RXN), EC 1.8.4.13
   L-methionine-(S)-S-oxide + Red-Thioredoxin → L-methionine + Ox-Thioredoxin + H2O  (system)
   Genes: msrA [WP_003681828.1] or msrA [WP_003681833.1]

213. methionine sulfoxide reductase;methionine-(R)-sulfoxide reductase (1.8.4.14-RXN), EC 1.8.4.14
   L-methionine-(R)-S-oxide + Red-Thioredoxin → L-methionine + Ox-Thioredoxin + H2O  (system)
   Genes: WP_012391208.1 or WP_041807773.1